Path2Models BMID000000142776: Carotenoid biosynthesis
Organism: Taylorella equigenitalis ATCC 35865
3 reactions and 1 gene.
The model assigns no subsystems; reactions are grouped by the KEGG pathway of their KEGG reaction, so a group may be only a fragment of its pathway. Arrows are two-way because the pipeline did not curate directions.

- 2 Geranylgeranyl diphosphate ⇌ diphosphate(3-) + (1R,2R,3R)-prephytoene diphosphate in the intracellular. Geranylgeranyl-diphosphate:geranylgeranyl-diphosphate geranylgeranyltransferase (EC 2.5.1.32, 2.5.1.99), encoded by KUI_0718. KEGG R02065.
- diphosphate(3-) + 15-cis-phytoene ⇌ (1R,2R,3R)-prephytoene diphosphate in the intracellular. prephytoene diphosphate:geranylgeranyl-diphosphate geranylgeranyltransferase (EC 2.5.1.32), encoded by KUI_0718. KEGG R04218.
- diphosphate(3-) + all-trans-phytoene ⇌ (1R,2R,3R)-prephytoene diphosphate in the intracellular. prephytoene diphosphate:geranylgeranyl-diphosphate geranylgeranyltransferase (EC 2.5.1.32, 2.5.1.99), encoded by KUI_0718. KEGG R07270.